Gut microbiome atlas model msp_0538: One carbon pool by folate
Organism: Phascolarctobacterium succinatutens (metagenomic species pangenome msp_0538)
16 reactions.
The model file names no subsystems; reactions are grouped by the subsystem or pathway that their identifiers have in BiGG, VMH, KEGG or MetaCyc, so a group may be only a fragment of its pathway.

- NADH + H+ + Dihydrofolate -> NAD + Tetrahydrofolate in the cytosol. 5,6,7,8-Tetrahydrofolate:NAD+ oxidoreductase (EC 1.5.1.3), no gene assigned.
- ATP + Formate + Tetrahydrofolate -> ADP + Phosphate + 10-Formyltetrahydrofolate in the cytosol. Formate:tetrahydrofolate ligase (ADP-forming) (EC 3.5.4.9, 6.3.4.3), no gene assigned.
- H2O + 5-10-Methenyltetrahydrofolate <-> H+ + 10-Formyltetrahydrofolate in the cytosol. 5,10-Methenyltetrahydrofolate 5-hydrolase(decyclizing) (EC 3.5.4.9, 6.3.4.3), no gene assigned.
- 2 NADP + Tetrahydrofolate -> 2 NADPH + 2 H+ + Folate in the cytosol. dihydrofolate reductase (EC 1.5.1.3), no gene assigned.
- 2 NAD + Tetrahydrofolate <-> 2 NADH + 2 H+ + Folate in the cytosol. 5,6,7,8-Tetrahydrofolate:NAD+ oxidoreductase (EC 1.5.1.3), no gene assigned.
- NADPH + H+ + Dihydrofolate -> NADP + Tetrahydrofolate in the cytosol. 5,6,7,8-Tetrahydrofolate:NADP+ oxidoreductase (EC 1.5.1.3), no gene assigned.
- NADP + 5-10-Methylenetetrahydrofolate <-> NADPH + 5-10-Methenyltetrahydrofolate in the cytosol. 5,10-methylenetetrahydrofolate:NADP+ oxidoreductase (EC 1.5.1.5), no gene assigned.
- H2O + 5-10-Methenyltetrahydrofolate <-> H+ + 5-Formyltetrahydrofolate in the cytosol. S-Aminomethyldihydrolipoylprotein:(6S)-tetrahydrofolate (EC 2.1.2.10), no gene assigned.
- ATP + 5-Formyltetrahydrofolate -> ADP + Phosphate + 5-10-Methenyltetrahydrofolate in the cytosol. 5-Formyltetrahydrofolate cyclo-ligase (ADP-forming) (EC 6.3.3.2), no gene assigned.
- H2O + 5-10-Methenyltetrahydrofolate + GAR -> 2 H+ + Tetrahydrofolate + N-Formyl-GAR in the cytosol. rxn03005 (EC 2.1.2.2), no gene assigned.
- L-Glutamate + 5-Formyltetrahydrofolate -> H+ + Tetrahydrofolate + N-Formyl-L-glutamate in the cytosol. 5-Formyltetrahydrofolate:L-glutamate N-formiminotransferase (EC 2.1.2.5), no gene assigned.
- NADPH + H+ + 5-10-Methylenetetrahydrofolate -> NADP + 5-Methyltetrahydrofolate in the cytosol. 5-methyltetrahydrofolate:NADP+ oxidoreductase (EC 1.5.1.20, 1.7.99.5), no gene assigned.
- NAD + Dihydrofolate -> NADH + H+ + Folate in the cytosol. Dihydrofolate:NAD+ oxidoreductase (EC 1.5.1.3), no gene assigned.
- NADP + Dihydrofolate -> NADPH + H+ + Folate in the cytosol. Dihydrofolate:NADP+ oxidoreductase (EC 1.5.1.3), no gene assigned.
- 2 H+ + 5-Formiminotetrahydrofolate -> NH3 + 5-10-Methenyltetrahydrofolate in the cytosol. 5-Formiminotetrahydrofolate ammonia-lyase (cyclizing) (EC 4.3.1.4), no gene assigned.
- NADH + H+ + 5-10-Methylenetetrahydrofolate -> NAD + 5-Methyltetrahydrofolate in the cytosol. 5-methyltetrahydrofolate:NAD+ oxidoreductase (EC 1.5.1.20), no gene assigned.